A KEGG organism pathway
Organism: Vibrio anguillarum M3 (Prokaryotes > Bacteria > other Gammaproteobacteria > Vibrio)
The steps and any description are KEGG's general ones. This genome's genes are matched to them by orthology.
Only part of this genome's gene assignments is listed here.

Reactions
  3-Oxo-OPC8-CoA => OPC6-CoA. OPC6-CoA + Acetyl-CoA <=> CoA + 3-Oxo-OPC8-CoA (R07891, EC 2.3.1.16). Catalysed by acetyl-CoA acyltransferase: fadA (N175_01200), fadI (N175_10300).
  3-Oxo-OPC6-CoA => OPC4-CoA. OPC4-CoA + Acetyl-CoA <=> CoA + 3-Oxo-OPC6-CoA (R07895, EC 2.3.1.16). Catalysed by acetyl-CoA acyltransferase: fadA, fadI.
  3-Oxo-OPC4-CoA => (+)-7-Isojasmonic acid CoA. (+)-7-Isojasmonic acid CoA + Acetyl-CoA <=> CoA + 3-Oxo-OPC4-CoA (R07899, EC 2.3.1.16). Catalysed by acetyl-CoA acyltransferase: fadA, fadI.

Name of this pathway: alpha-Linolenic acid metabolism - Vibrio anguillarum M3
KEGG pathway lag00592
Class: Metabolism > Lipid metabolism
